One subsystem of 376_genome (pavan-kumar-s/community_modelling), a genome-scale metabolic model of an organism or community that the file does not name: 5 reactions and 3 genes.

reaction | equation | compartment | EC | gene rule | PMID
fumarate reductase | Fumarate + Menaquinol 8 => Succinate + Menaquinone 8 | cytosol | 1.3.5.1 | NODE_1_200805_202775 or NODE_1_513020_511458 | -
succinate dehydrogenase (menaquinol 7:0 proton) | Fumarate [cytosol] + mql7 [extracellular space] <=> Succinate [cytosol] + Menaquinone 7 [extracellular space] | several | 1.3.5.1 | NODE_1_200805_202775 or NODE_1_513020_511458 | -
fumarate reductase | Fumarate + 2-Demethylmenaquinol 8 => Succinate + 2-Demethylmenaquinone 8 | cytosol | 1.3.5.1 | NODE_1_200805_202775 or NODE_1_513020_511458 | -
fumarate reductase | Fumarate + Menaquinol6 => Succinate + Menaquinone6 | cytosol | 1.3.5.4 | NODE_1_512933_511449 | -
succinate dehydrogenase (methylmenaquinol 7: 0proton) | Fumarate [cytosol] + methymenaquinol 7 [extracellular space] => Succinate [cytosol] + methylmenaquinone 7 [extracellular space] | several | 1.3.5.1 | NODE_1_200805_202775 or NODE_1_513020_511458 | -

Subsystem: glycerol-3-phosphate to fumarate electron transfer